iRM588 (opencobra/m_model_collection): Vitamins and Cofactor Biosynthesis
Organism: Geobacter sulfurreducens PCA
5 reactions and 4 genes.
The model file names no subsystems; reactions are grouped by the subsystem or pathway that their identifiers have in BiGG, VMH, KEGG or MetaCyc, so a group may be only a fragment of its pathway.

- ctp + 4ahmmp → cdp + h + 4ampm in the cytoplasm. Hydroxymethylpyrimidine kinase (CTP), encoded by GSU0605.
- utp + 4ahmmp → udp + h + 4ampm in the cytoplasm. Hydroxymethylpyrimidine kinase (UTP), encoded by GSU0605.
- gtp + 4ahmmp → h + 4ampm + gdp in the cytoplasm. Hydroxymethylpyrimidine kinase (GTP), encoded by GSU0605.
- mlthf + h + fadh2 → 5mthf + fad in the cytoplasm. 5,10-methylenetetrahydrofolate reductase (FADH2) (EC 1.7.99.5), encoded by GSU2974 or GSU0860.
- ctp + cys-L + 4ppan → pi + cdp + h + 4ppcys in the cytoplasm. Phosphopantothenate-cysteine ligase (EC 6.3.2.5), encoded by GSU1124.

Genes: GSU0605, GSU2974, GSU0860, GSU1124